G177_gf (liaochen1988/Deep_learning_metabolomics_Sergei): Arginine and proline metabolism
Organism: an organism or community that the file does not name
17 reactions and 6 genes.
The model file names no subsystems; reactions are grouped by the subsystem or pathway that their identifiers have in BiGG, VMH, KEGG or MetaCyc, so a group may be only a fragment of its pathway.

1. Acetylornithine deacetylase (ACODA), EC 3.5.1.14, 3.5.1.16
   N2-Acetyl-L-ornithine + H2O -> Acetate + Ornithine  (cytosol)
   Genes: PFFPKHCH_01198

2. Ornithine carbamoyltransferase (OCBT), EC 2.1.3.3
   Carbamoyl phosphate + Ornithine <-> L-Citrulline + H+ + Phosphate  (cytosol)
   Genes: PFFPKHCH_01135

3. Argininosuccinate synthase (ARGSS), EC 6.3.4.5
   L-Aspartate + ATP + L-Citrulline -> AMP + N(omega)-(L-Arginino)succinate + H+ + Diphosphate  (cytosol)

4. Argininosuccinate lyase (ARGSL), EC 4.3.2.1
   N(omega)-(L-Arginino)succinate <-> L-Arginine + Fumarate  (cytosol)

5. Ornithine transaminase (ORNTA), EC 2.6.1.13
   2-Oxoglutarate + Ornithine <-> L-Glutamate 5-semialdehyde + L-Glutamate  (cytosol)
   Genes: PFFPKHCH_00792

6. N-acetylglutamate synthase (ACGS), EC 2.3.1.1
   Acetyl-CoA + L-Glutamate -> N-Acetyl-L-glutamate + CoA + H+  (cytosol)

7. Acetylornithine transaminase (ACOTA), EC 2.6.1.11
   N2-Acetyl-L-ornithine + 2-Oxoglutarate <-> N-Acetyl-L-glutamate 5-semialdehyde + L-Glutamate  (cytosol)
   Genes: PFFPKHCH_00792

8. N-acetylornithine deacetylase (NACODA)
   N-Acetyl-L-glutamate 5-semialdehyde + H2O -> Acetate + L-Glutamate 5-semialdehyde  (cytosol)
   Genes: PFFPKHCH_01198

9. Ornithine cyclodeaminase (ORNCD), EC 4.3.1.12
   Ornithine <-> Ammonium + L-Proline  (cytosol)

10. Proline dehydrogenase (PROD2), EC 1.5.-.-, 1.5.99.8
   FAD + L-Proline -> 1-Pyrroline-5-carboxylate + FADH2 + H+  (cytosol)
   Genes: PFFPKHCH_00758

11. 1-pyrroline-5-carboxylate dehydrogenase (P5CD), EC 1.2.1.88, 1.5.1.12
   1-Pyrroline-5-carboxylate + 2 H2O + NAD+ -> L-Glutamate + H+ + NADH  (cytosol)
   Genes: PFFPKHCH_00758

12. Pyrroline-5-carboxylate reductase (P5CR), EC 1.5.1.2
   1-Pyrroline-5-carboxylate + 2 H+ + NADPH -> NADP+ + L-Proline  (cytosol)
   Genes: PFFPKHCH_00195

13. Pyrroline-5-carboxylate reductase(nadh) (P5CRx), EC 1.5.1.2, 1.5.99.8
   1-Pyrroline-5-carboxylate + 2 H+ + NADH -> NAD+ + L-Proline  (cytosol)
   Genes: PFFPKHCH_00195

14. Carbamoyl-phosphate synthase (glutamine-hydrolysing) (CBPS), EC 6.3.5.5
   2 ATP + L-Glutamine + H2O + Bicarbonate -> 2 ADP + Carbamoyl phosphate + L-Glutamate + 2 H+ + Phosphate  (cytosol)
   Genes: PFFPKHCH_01304

15. Trans-4-Hydroxy-L-proline:NAD+ 5-oxidoreductase Arginine and proline metabolism EC:1.5.1.2 (HPROx), EC 1.5.1.12
   Trans 4 Hydroxy L proline + NAD+ <-> L 1 Pyrroline 3 hydroxy 5 carboxylate + 2 H+ + NADH  (cytosol)
   Genes: PFFPKHCH_00758

16. L-1-pyrroline-3-hydroxy-5-carboxylate dehydrogenase (PHCD), EC 1.2.1.88, 1.5.1.12
   L 1 Pyrroline 3 hydroxy 5 carboxylate + 2 H2O + NAD+ -> L erythro 4 Hydroxyglutamate + H+ + NADH  (cytosol)
   Genes: PFFPKHCH_00758

17. Adenosylmethionine decarboxylase (ADMDC), EC 4.1.1.50
   S-Adenosyl-L-methionine + H+ <-> S-Adenosylmethioninamine + CO2  (cytosol)

Genes: PFFPKHCH_01198, PFFPKHCH_00792, PFFPKHCH_01304, PFFPKHCH_00758, PFFPKHCH_01135, PFFPKHCH_00195